EColiGenomeScale (ECGS) (klamt-lab/CommModelPy), a genome-scale metabolic model of an organism or community that the file does not name: subsystems with one or two reactions
The model file names no subsystems; reactions are grouped by the subsystem or pathway that their identifiers have in BiGG, VMH, KEGG or MetaCyc, so a group may be only a fragment of its pathway.

1. 3-oxoadipyl-CoA thiolase, EC 2.3.1.16, 2.3.1.174
   CoenzymeA + 3-Oxoadipyl-CoA -> Acetyl-CoA + Succinyl-CoA  (cytosol)
Subsystem: Benzoate degradation

1. Aconitate isomerase (spontaneous), EC 5.3.3.7
   trans-Aconitate <-> cis-Aconitate  (cytosol)
2. Trans-aconitate methyltransferase, EC 2.1.1.144
   trans-Aconitate + S-Adenosyl-L-methionine -> E-3-carboxy-2-pentenedioate6-methylester + S-Adenosyl-L-homocysteine  (cytosol)
Subsystem: Alternate Carbon

1. ATP maintenance requirement, EC 3.6.1.15, 3.6.1.3, 3.6.1.5
   ATP + H2O -> ADP + H+ + Phosphate  (cytosol)
2. Nucleoside-triphosphatase (ATP), EC 3.6.1.15, 3.6.1.3, 3.6.1.5
   ATP + H2O -> ADP + H+ + Phosphate  (cytosol)
Subsystem: Biomass and maintenance functions

1. Betaine-aldehyde dehydrogenase, EC 1.2.1.8
   Betainealdehyde + H2O + Nicotinamideadeninedinucleotide -> Glycinebetaine + 2 H+ + Nicotinamideadeninedinucleotide-reduced  (cytosol)
Subsystem: Glycine, serine and threonine metabolism

1. Betaine-aldehyde dehydrogenase, EC 1.2.1.8
   Betainealdehyde + H2O + Nicotinamideadeninedinucleotidephosphate -> Glycinebetaine + 2 H+ + Nicotinamideadeninedinucleotidephosphate-reduced  (cytosol)
Subsystem: Alternate Carbon and Nitrogen source, Amines and Polyamines Metabolism

1. Superoxide dismutase, EC 1.15.1.1
   2 H+ + 2 Superoxideanion -> Hydrogenperoxide + O2  (cytosol) Closed in the default model.
2. Catalase, EC 1.11.1.21, 1.11.1.6
   2 Hydrogenperoxide -> 2 H2O + O2  (cytosol) Closed in the default model.
Subsystem: ROS Detoxification

1. Choline dehydrogenase, EC 1.1.1, 1.1.1.1
   Choline + Nicotinamideadeninedinucleotide -> Betainealdehyde + H+ + Nicotinamideadeninedinucleotide-reduced  (cytosol)
Subsystem: Other Amino Acid Metabolism

1. Cyanide sulfurtransferase, EC 2.8.1.1
   Hydrogencyanide + Thiosulfate -> H+ + Sulfite + Thiocyanate  (cytosol)
Subsystem: Sulfite metabolism

1. Flavodoxin reductase (NADPH)
   2 flavodoxinsemioxidized + Nicotinamideadeninedinucleotidephosphate-reduced -> 2 Flavodoxinreduced + H+ + Nicotinamideadeninedinucleotidephosphate  (cytosol)
Subsystem: Iron uptake and metabolism

1. Glutathione peridoxase, EC 1.11.1.9
   2 Reducedglutathione + Hydrogenperoxide -> Oxidizedglutathione + 2 H2O  (cytosol)
Subsystem: Glutathione metabolism

1. HCO3 equilibration reaction, EC 4.2.1.1
   CO2 + H2O <-> H+ + Bicarbonate  (cytosol)
Subsystem: Butanoate metabolism

1. ICHORSi
   chorismate -> Isochorismate  (cytosol)
Subsystem: Ubiquinone and other terpenoid-quinone biosynthesis

1. PPK2r
   ATP + Diphosphate <-> ADP + Inorganictriphosphate  (cytosol)
2. PPKr
   ATP + Phosphate <-> ADP + Diphosphate  (cytosol)
Subsystem: Respiration

1. Selenophosphate synthase, EC 2.7.9.3
   ATP + H2O + Selenide -> AMP + Phosphate + Selenophosphate  (cytosol)
Subsystem: Selenoamino acid metabolism

1. SULRi
   5 H+ + 3 Nicotinamideadeninedinucleotidephosphate-reduced + Sulfite -> 3 H2O + Hydrogensulfide + 3 Nicotinamideadeninedinucleotidephosphate  (cytosol)
Subsystem: Sulfur metabolism

1. Hydrogen peroxide reductase (thioredoxin), EC 1.11.1.15, 1.11.1.16
   Hydrogenperoxide + Reducedthioredoxin -> 2 H2O + Oxidizedthioredoxin  (cytosol)
Subsystem: Cofactor and Prosthetic Group Metabolism

1. THRA2i
   L-Allo-threonine -> Acetaldehyde + Glycine  (cytosol)
2. THRAi
   L-Threonine -> Acetaldehyde + Glycine  (cytosol)
Subsystem: Glycine, serine, alanine, and threonine metabolism

1. Uricase, EC 1.7.3.3
   2 H2O + O2 + Urate -> Allantoin + CO2 + Hydrogenperoxide  (cytosol)
Subsystem: Nucleotides and nucleic acids